Pathway: Microbial metabolism in diverse environments - Syngnathoides biaculeatus (alligator pipefish)
KEGG pathway sbia01120
Organism: Syngnathoides biaculeatus (alligator pipefish) (Eukaryotes > Animals > Fishes > other Teleostei)
Genes are placed on KEGG's reference pathway by orthology. The organism may not use every step.
Class: Pathway map

## Pentose phosphate pathway (Pentose phosphate cycle) (module M00004, complete in this genome)
1) beta-D-Glucose 6-phosphate <=> D-Glucono-1,5-lactone 6-phosphate. beta-D-Glucose 6-phosphate + NADP+ <=> D-Glucono-1,5-lactone 6-phosphate + NADPH + H+ (R02736, EC 1.1.1.363, 1.1.1.49). Catalysed by glucose-6-phosphate 1-dehydrogenase: g6pd (133513115). Alternatively: beta-D-Glucose 6-phosphate + NAD+ <=> D-Glucono-1,5-lactone 6-phosphate + NADH + H+ (R10907, EC 1.1.1.363). Catalysed by glucose-6-phosphate 1-dehydrogenase: g6pd.
2) D-Glucono-1,5-lactone 6-phosphate <=> 6-Phospho-D-gluconate. D-Glucono-1,5-lactone 6-phosphate + H2O <=> 6-Phospho-D-gluconate (R02035, EC 3.1.1.31). Catalysed by 6-phosphogluconolactonase: pgls (133514325).
3) 6-Phospho-D-gluconate <=> D-Ribulose 5-phosphate. 6-Phospho-D-gluconate + NADP+ <=> D-Ribulose 5-phosphate + CO2 + NADPH + H+ (R01528, EC 1.1.1.44). Catalysed by 6-phosphogluconate dehydrogenase: pgd (133508257). Alternatively: 6-Phospho-D-gluconate + NAD+ <=> D-Ribulose 5-phosphate + CO2 + NADH + H+ (R10221, EC 1.1.1.343). Catalysed by 6-phosphogluconate dehydrogenase: pgd.
4) D-Ribulose 5-phosphate <=> D-Xylulose 5-phosphate (R01529, EC 5.1.3.1). Catalysed by ribulose-phosphate 3-epimerase: rpe (133512011).
5) From the product of step 3: D-Ribulose 5-phosphate <=> D-Ribose 5-phosphate. D-Ribose 5-phosphate <=> D-Ribulose 5-phosphate (R01056, EC 5.3.1.6). Catalysed by ribose 5-phosphate isomerase A: rpia (133513722).
6) D-Ribose 5-phosphate + D-Xylulose 5-phosphate <=> Sedoheptulose 7-phosphate + D-Glyceraldehyde 3-phosphate. Sedoheptulose 7-phosphate + D-Glyceraldehyde 3-phosphate <=> D-Ribose 5-phosphate + D-Xylulose 5-phosphate (R01641, EC 2.2.1.1). Catalysed by transketolase: tktb (133496658), tkta (133507029).
7) Sedoheptulose 7-phosphate + D-Glyceraldehyde 3-phosphate <=> D-Erythrose 4-phosphate + D-Fructose 6-phosphate (R08575, EC 2.2.1.2). Catalysed by transaldolase: taldo1 (133498436).
8) D-Erythrose 4-phosphate + D-Xylulose 5-phosphate <=> D-Fructose 6-phosphate + D-Glyceraldehyde 3-phosphate. D-Fructose 6-phosphate + D-Glyceraldehyde 3-phosphate <=> D-Erythrose 4-phosphate + D-Xylulose 5-phosphate (R01067, EC 2.2.1.1). Catalysed by transketolase: tktb, tkta.
9) D-Fructose 6-phosphate <=> alpha-D-Glucose 6-phosphate. alpha-D-Glucose 6-phosphate <=> D-Fructose 6-phosphate (R13199, EC 5.3.1.9). Catalysed by glucose-6-phosphate isomerase: gpib (133497736), 133511997.
10) alpha-D-Glucose 6-phosphate <=> beta-D-Glucose 6-phosphate (R02739, EC 5.3.1.9). Catalysed by glucose-6-phosphate isomerase: gpib, 133511997.

## Reductive pentose phosphate cycle (Calvin cycle) (module M00165, partly present)
1) CO2 + D-Ribulose 1,5-bisphosphate <=> 3-Phospho-D-glycerate. Reaction R00024. No gene is listed for this step.
2) 3-Phospho-D-glycerate <=> 3-Phospho-D-glyceroyl phosphate. ATP + 3-Phospho-D-glycerate <=> ADP + 3-Phospho-D-glyceroyl phosphate (R01512, EC 2.7.2.3). Catalysed by phosphoglycerate kinase: pgk1 (133492117).
3) 3-Phospho-D-glyceroyl phosphate <=> D-Glyceraldehyde 3-phosphate. D-Glyceraldehyde 3-phosphate + Orthophosphate + NAD+ <=> 3-Phospho-D-glyceroyl phosphate + NADH + H+ (R01061, EC 1.2.1.12). Catalysed by glyceraldehyde 3-phosphate dehydrogenase (phosphorylating): gapdh (133500731).
4) D-Glyceraldehyde 3-phosphate <=> Glycerone phosphate (R01015, EC 5.3.1.1). Catalysed by triosephosphate isomerase (TIM): tpi1b (133500741).
5) D-Glyceraldehyde 3-phosphate + Glycerone phosphate <=> D-Fructose 1,6-bisphosphate. D-Fructose 1,6-bisphosphate <=> Glycerone phosphate + D-Glyceraldehyde 3-phosphate (R01068, EC 4.1.2.13). Catalysed by fructose-bisphosphate aldolase, class I: aldocb (133491654), aldoab (133496027), aldoca (133504809), aldob (133508506), 133515045.
6) D-Fructose 1,6-bisphosphate <=> D-Fructose 6-phosphate. D-Fructose 1,6-bisphosphate + H2O <=> D-Fructose 6-phosphate + Orthophosphate (R00762, EC 3.1.3.11). Catalysed by fructose-1,6-bisphosphatase I: 133491184, fbp2 (133499306), 133499882.
7) D-Fructose 6-phosphate + D-Glyceraldehyde 3-phosphate <=> D-Erythrose 4-phosphate + D-Xylulose 5-phosphate. Reaction R01067 (tktb, tkta), as in step 8 of module M00004.
8) D-Erythrose 4-phosphate + Glycerone phosphate <=> Sedoheptulose 1,7-bisphosphate. Sedoheptulose 1,7-bisphosphate <=> Glycerone phosphate + D-Erythrose 4-phosphate (R01829, EC 4.1.2.13). Catalysed by fructose-bisphosphate aldolase, class I: aldocb, aldoab, aldoca, aldob, 133515045.
9) From the product of step 7: D-Erythrose 4-phosphate + D-Fructose 6-phosphate <=> Sedoheptulose 7-phosphate + D-Glyceraldehyde 3-phosphate. Reaction R08575 (taldo1), as in step 7 of module M00004.
10) From the product of step 8: Sedoheptulose 1,7-bisphosphate <=> Sedoheptulose 7-phosphate. Reaction R01845. No gene is listed for this step.
11) Sedoheptulose 7-phosphate + D-Glyceraldehyde 3-phosphate <=> D-Ribose 5-phosphate + D-Xylulose 5-phosphate. Reaction R01641 (tktb, tkta), as in step 6 of module M00004.
12) D-Ribose 5-phosphate <=> D-Ribulose 5-phosphate. Reaction R01056 (rpia), as in step 5 of module M00004.
13) From the product of step 11: D-Xylulose 5-phosphate <=> D-Ribulose 5-phosphate. Reaction R01529 (rpe), as in step 4 of module M00004.
14) D-Ribulose 5-phosphate <=> D-Ribulose 1,5-bisphosphate. Reaction R01523. No gene is listed for this step.

## Further reactions
  Acetyl-CoA <=> Malonyl-CoA. ATP + Acetyl-CoA + HCO3- <=> ADP + Orthophosphate + Malonyl-CoA (R00742, EC 6.4.1.2). Catalysed by acetyl-CoA carboxylase / biotin carboxylase 2: acacb (133499883); acetyl-CoA carboxylase / biotin carboxylase 1: acaca (133491610).
  3-Hydroxypropionyl-CoA <=> Propenoyl-CoA. 3-Hydroxypropionyl-CoA <=> Propenoyl-CoA + H2O (R03045, EC 4.2.1.17). Catalysed by enoyl-CoA hydratase: echs1 (133509993); enoyl-CoA hydratase / 3-hydroxyacyl-CoA dehydrogenase / 3,2-trans-enoyl-CoA isomerase: ehhadh (133511792); enoyl-CoA hydratase / long-chain 3-hydroxyacyl-CoA dehydrogenase: hadhaa (133496650), hadhab (133513355).
  Propanoyl-CoA <=> (S)-Methylmalonyl-CoA. ATP + Propanoyl-CoA + HCO3- <=> ADP + Orthophosphate + (S)-Methylmalonyl-CoA (R01859, EC 6.4.1.3). Catalysed by propionyl-CoA carboxylase alpha subunit: pcca (133509587); propionyl-CoA carboxylase beta subunit: pccb (133513078).
  (S)-Methylmalonyl-CoA <=> (R)-Methylmalonyl-CoA. (R)-Methylmalonyl-CoA <=> (S)-Methylmalonyl-CoA (R02765, EC 5.1.99.1). Catalysed by methylmalonyl-CoA/ethylmalonyl-CoA epimerase: mcee (133498541).
  (R)-Methylmalonyl-CoA <=> Succinyl-CoA (R00833, EC 5.4.99.2). Catalysed by methylmalonyl-CoA mutase: mmut (133496373).
  Succinate <=> Fumarate. Quinone + Succinate <=> Hydroquinone + Fumarate (R02164, EC 1.3.5.1). Catalysed by succinate dehydrogenase (ubiquinone) flavoprotein subunit: sdha (133500794); succinate dehydrogenase (ubiquinone) iron-sulfur subunit: sdhb (133507527); succinate dehydrogenase (ubiquinone) cytochrome b560 subunit: sdhc (133511281); succinate dehydrogenase (ubiquinone) membrane anchor subunit: sdhdb (133504700).
  Fumarate <=> (S)-Malate. (S)-Malate <=> Fumarate + H2O (R01082, EC 4.2.1.2). Catalysed by fumarate hydratase, class II: fh (133503694).
  Crotonoyl-CoA <=> (S)-3-Hydroxybutanoyl-CoA. (S)-3-Hydroxybutanoyl-CoA <=> Crotonoyl-CoA + H2O (R03026, EC 4.2.1.17). Catalysed by enoyl-CoA hydratase: echs1; enoyl-CoA hydratase / 3-hydroxyacyl-CoA dehydrogenase / 3,2-trans-enoyl-CoA isomerase: ehhadh; enoyl-CoA hydratase / long-chain 3-hydroxyacyl-CoA dehydrogenase: hadhaa, hadhab.
  (S)-3-Hydroxybutanoyl-CoA <=> Acetoacetyl-CoA. (S)-3-Hydroxybutanoyl-CoA + NAD+ <=> Acetoacetyl-CoA + NADH + H+ (R01975, EC 1.1.1.35). Catalysed by 3-hydroxyacyl-CoA dehydrogenase: hadh (133505757); enoyl-CoA hydratase / 3-hydroxyacyl-CoA dehydrogenase / 3,2-trans-enoyl-CoA isomerase: ehhadh.
  Acetoacetyl-CoA <=> Acetyl-CoA. 2 Acetyl-CoA <=> CoA + Acetoacetyl-CoA (R00238, EC 2.3.1.9). Catalysed by acetyl-CoA C-acetyltransferase: acat1 (133492033), acat2 (133496736).
  Pyruvate <=> Oxaloacetate. ATP + Pyruvate + HCO3- <=> ADP + Orthophosphate + Oxaloacetate (R00344, EC 6.4.1.1). Catalysed by pyruvate carboxylase: 133494610.
  Oxaloacetate <=> (S)-Malate. (S)-Malate + NAD+ <=> Oxaloacetate + NADH + H+ (R00342, EC 1.1.1.37). Catalysed by malate dehydrogenase: 133506774, 133510281; malate dehydrogenase: mdh2 (133500384).
  2-Oxoglutarate <=> Isocitrate. Isocitrate + NADP+ <=> 2-Oxoglutarate + CO2 + NADPH + H+ (R00267, EC 1.1.1.42). Catalysed by isocitrate dehydrogenase: idh2 (133502472), idh1 (133511867).
  Isocitrate <=> cis-Aconitate. Isocitrate <=> cis-Aconitate + H2O (R01900, EC 4.2.1.3). Catalysed by aconitate hydratase: aco1 (133494876), aco2 (133495892), 133514803.
  cis-Aconitate <=> Citrate. Citrate <=> cis-Aconitate + H2O (R01325, EC 4.2.1.3). Catalysed by aconitate hydratase: aco1, aco2, 133514803.
  Citrate <=> Acetyl-CoA. ATP + Citrate + CoA <=> ADP + Orthophosphate + Acetyl-CoA + Oxaloacetate (R00352, EC 2.3.3.8). Catalysed by ATP citrate (pro-S)-lyase: aclyb (133495782), aclya (133514766).
  (2S)-Ethylmalonyl-CoA <=> (2R)-Ethylmalonyl-CoA (R09979, EC 5.1.99.1). Catalysed by methylmalonyl-CoA/ethylmalonyl-CoA epimerase: mcee.
  Oxaloacetate + Acetyl-CoA <=> Citrate. Citrate + CoA <=> Acetyl-CoA + H2O + Oxaloacetate (R00351, EC 2.3.3.1). Catalysed by citrate synthase: cs (133510920).
  Isocitrate <=> Oxalosuccinate. Isocitrate + NADP+ <=> Oxalosuccinate + NADPH + H+ (R01899, EC 1.1.1.42). Catalysed by isocitrate dehydrogenase: idh2, idh1.
  Oxalosuccinate <=> 2-Oxoglutarate. Oxalosuccinate <=> 2-Oxoglutarate + CO2 (R00268, EC 1.1.1.42). Catalysed by isocitrate dehydrogenase: idh2, idh1.
  2-Oxoglutarate <=> L-Glutamate. L-Glutamate + NADP+ + H2O <=> 2-Oxoglutarate + Ammonia + NADPH + H+ (R00248, EC 1.4.1.3). Catalysed by glutamate dehydrogenase (NAD(P)+): glud1b (133495685), 133509957.
  Glutaryl-CoA <=> Crotonoyl-CoA. Glutaryl-CoA + Electron-transferring flavoprotein <=> Crotonoyl-CoA + Reduced electron-transferring flavoprotein + CO2 (R02488, EC 1.3.8.6). Catalysed by glutaryl-CoA dehydrogenase: 133505913.
  L-2-Aminoadipate <=> 2-Oxoadipate. L-2-Aminoadipate + 2-Oxoglutarate <=> 2-Oxoadipate + L-Glutamate (R01939, EC 2.6.1.39). Catalysed by kynurenine/2-aminoadipate aminotransferase: aadat (133494530).
  Glycine <=> L-Serine. 5,10-Methylenetetrahydrofolate + Glycine + H2O <=> Tetrahydrofolate + L-Serine (R00945, EC 2.1.2.1). Catalysed by glycine hydroxymethyltransferase: shmt2 (133507775), 133514953, 133515123.
  L-Serine <=> Hydroxypyruvate. L-Serine + Glyoxylate <=> Hydroxypyruvate + Glycine (R00588, EC 2.6.1.45). Catalysed by alanine-glyoxylate transaminase / serine-glyoxylate transaminase / serine-pyruvate transaminase: agxta (133503324), agxtb (133511486).
  Hydroxypyruvate <=> D-Glycerate. D-Glycerate + NAD+ <=> Hydroxypyruvate + NADH + H+ (R01388, EC 1.1.1.81). Catalysed by glyoxylate/hydroxypyruvate reductase: grhprb (133506679), grhpra (133508930).
  D-Glycerate <=> 2-Phospho-D-glycerate. D-Glycerate + ATP <=> 2-Phospho-D-glycerate + ADP (R08572, EC 2.7.1.165). Catalysed by glycerate 2-kinase: glyctk (133507864).
  2-Phospho-D-glycerate <=> Phosphoenolpyruvate. 2-Phospho-D-glycerate <=> Phosphoenolpyruvate + H2O (R00658, EC 4.2.1.11). Catalysed by enolase 1/2/3: eno1a (133491025), eno3 (133494446), 133500719, 133500804, eno1b (133507814).
  5-Carboxy-2-pentenoyl-CoA <=> (3S)-3-Hydroxyadipyl-CoA. 5-Carboxy-2-pentenoyl-CoA + H2O <=> (3S)-3-Hydroxyadipyl-CoA (R06942, EC 4.2.1.17). Catalysed by enoyl-CoA hydratase: echs1; enoyl-CoA hydratase / 3-hydroxyacyl-CoA dehydrogenase / 3,2-trans-enoyl-CoA isomerase: ehhadh; enoyl-CoA hydratase / long-chain 3-hydroxyacyl-CoA dehydrogenase: hadhaa, hadhab.
  (3S)-3-Hydroxyadipyl-CoA <=> 3-Oxoadipyl-CoA. (3S)-3-Hydroxyadipyl-CoA + NAD+ <=> 3-Oxoadipyl-CoA + NADH + H+ (R06941, EC 1.1.1.35). Catalysed by 3-hydroxyacyl-CoA dehydrogenase: hadh; enoyl-CoA hydratase / 3-hydroxyacyl-CoA dehydrogenase / 3,2-trans-enoyl-CoA isomerase: ehhadh.
  Oxaloacetate <=> L-Aspartate. L-Aspartate + 2-Oxoglutarate <=> Oxaloacetate + L-Glutamate (R00355, EC 2.6.1.1). Catalysed by aspartate aminotransferase, cytoplasmic: 133506485, got1 (133510260); aspartate aminotransferase, mitochondrial: 133498274.
  Pyruvate <=> L-Alanine. L-Alanine + 2-Oxoglutarate <=> Pyruvate + L-Glutamate (R00258, EC 2.6.1.2). Catalysed by alanine transaminase: 133492488, 133510631, 133511084.
  Acetate <=> Acetyl-CoA. ATP + Acetate + CoA <=> AMP + Diphosphate + Acetyl-CoA (R00235, EC 6.2.1.1). Catalysed by acetyl-CoA synthetase: acss1 (133496724), acss2 (133504540).
  Formate + Tetrahydrofolate <=> 10-Formyltetrahydrofolate. Tetrahydrofolate + Formate + ATP <=> ADP + Orthophosphate + 10-Formyltetrahydrofolate (R00943, EC 6.3.4.3). Catalysed by methylenetetrahydrofolate dehydrogenase (NADP+) / methenyltetrahydrofolate cyclohydrolase / formyltetrahydrofolate synthetase: mthfd1b (133513599).
  10-Formyltetrahydrofolate <=> 5,10-Methenyltetrahydrofolate. 5,10-Methenyltetrahydrofolate + H2O <=> 10-Formyltetrahydrofolate + H+ (R01655, EC 3.5.4.9). Catalysed by methylenetetrahydrofolate dehydrogenase (NADP+) / methenyltetrahydrofolate cyclohydrolase / formyltetrahydrofolate synthetase: mthfd1b.
  5,10-Methenyltetrahydrofolate <=> 5,10-Methylenetetrahydrofolate. 5,10-Methylenetetrahydrofolate + NADP+ <=> 5,10-Methenyltetrahydrofolate + NADPH (R01220, EC 1.5.1.5). Catalysed by methylenetetrahydrofolate dehydrogenase (NADP+) / methenyltetrahydrofolate cyclohydrolase / formyltetrahydrofolate synthetase: mthfd1b.
  (2R)-3-Sulfolactate <=> 3-Sulfopyruvate. (2R)-3-Sulfolactate + NAD+ <=> 3-Sulfopyruvate + NADH + H+ (R07136, EC 1.1.1.37). Catalysed by malate dehydrogenase: 133506774, 133510281; malate dehydrogenase: mdh2.
  3-Oxopropanoate <=> Acetyl-CoA. 3-Oxopropanoate + CoA + NAD+ <=> Acetyl-CoA + CO2 + NADH + H+ (R00705, EC 1.2.1.18, 1.2.1.27). Catalysed by malonate-semialdehyde dehydrogenase (acetylating) / methylmalonate-semialdehyde dehydrogenase: aldh6a1 (133496325).
  3-Oxopropanoate <=> Acetyl-CoA. 3-Oxopropanoate + CoA + NADP+ <=> Acetyl-CoA + CO2 + NADPH + H+ (R00706, EC 1.2.1.18). Catalysed by malonate-semialdehyde dehydrogenase (acetylating) / methylmalonate-semialdehyde dehydrogenase: aldh6a1.
  Glycerone <=> Glycerone phosphate. ATP + Glycerone <=> ADP + Glycerone phosphate (R01011, EC 2.7.1.29). Catalysed by triose/dihydroxyacetone kinase / FAD-AMP lyase (cyclizing): tkfc (133494350).
  D-Fructose 6-phosphate <=> D-Fructose 1,6-bisphosphate. ATP + D-Fructose 6-phosphate <=> ADP + D-Fructose 1,6-bisphosphate (R00756, EC 2.7.1.11). Catalysed by 6-phosphofructokinase 1: pfkpa (133492622), pfkma (133495913), pfkmb (133507562), pfkpb (133511230), pfkla (133511958).
  (S)-Malate <=> Pyruvate + CO2. (S)-Malate + NADP+ <=> Pyruvate + CO2 + NADPH + H+ (R00216, EC 1.1.1.40). Catalysed by malate dehydrogenase (oxaloacetate-decarboxylating)(NADP+): me1 (133500241).
  Sulfate <=> Adenylyl sulfate. ATP + Sulfate <=> Diphosphate + Adenylyl sulfate (R00529, EC 2.7.7.4). Catalysed by 3'-phosphoadenosine 5'-phosphosulfate synthase: papss1 (133505752), 133509524.
  Adenylyl sulfate <=> 3'-Phosphoadenylyl sulfate. ATP + Adenylyl sulfate <=> ADP + 3'-Phosphoadenylyl sulfate (R00509, EC 2.7.1.25). Catalysed by 3'-phosphoadenosine 5'-phosphosulfate synthase: papss1, 133509524.
  Acetaldehyde <=> Acetate. Acetaldehyde + NAD+ + H2O <=> Acetate + NADH + H+ (R00710, EC 1.2.1.3). Catalysed by aldehyde dehydrogenase (NAD+): aldh3a2b (133491440), 133501484, 133501485, 133504480, aldh16a1 (133513932); aldehyde dehydrogenase family 9 member A1: aldh9a1a.1 (133503009), aldh9a1b (133510408); aldehyde dehydrogenase family 7 member A1: aldh7a1 (133503245).
  Acetaldehyde <=> Acetate. Acetaldehyde + NADP+ + H2O <=> Acetate + NADPH + H+ (R00711, EC 1.2.1.5). Catalysed by aldehyde dehydrogenase (NAD(P)+): aldh3b4 (133499082), aldh3b1 (133513953).
  Glycolate <=> Glyoxylate. Glycolate + NADP+ <=> Glyoxylate + NADPH + H+ (R00465, EC 1.1.1.79). Catalysed by glyoxylate/hydroxypyruvate reductase: grhprb, grhpra.
  Glycolate <=> Glyoxylate. Glycolate + Oxygen <=> Glyoxylate + Hydrogen peroxide (R00475, EC 1.1.3.15). Catalysed by (S)-2-hydroxy-acid oxidase: hao2 (133511943), hao1 (133514570).
  Succinate <=> Succinyl-CoA. ITP + Succinate + CoA <=> IDP + Orthophosphate + Succinyl-CoA (R00727, EC 6.2.1.4). Catalysed by succinyl-CoA synthetase alpha subunit: suclg1 (133506537); succinyl-CoA synthetase beta subunit: suclg2 (133507917), sucla2 (133512228).
  Fumarate + Acetoacetate <=> 4-Fumarylacetoacetate. Acetoacetate + Fumarate <=> 4-Fumarylacetoacetate + H2O (R01364, EC 3.7.1.2). Catalysed by fumarylacetoacetase: fah (133498586).
  Pyruvate <=> Phosphoenolpyruvate. ATP + Pyruvate <=> ADP + Phosphoenolpyruvate (R00200, EC 2.7.1.40). Catalysed by pyruvate kinase: pkma (133498137), pklr (133500662), pkmb (133502005).
  Pyruvate <=> Acetyl-CoA. Pyruvate + CoA + NAD+ <=> Acetyl-CoA + CO2 + NADH + H+ (R00209, EC 1.2.1.104). Catalysed by pyruvate dehydrogenase E1 component subunit alpha: 133491907, 133492201, 133492437; pyruvate dehydrogenase E1 component subunit beta: pdhb (133507572); dihydrolipoyl dehydrogenase: dldh (133511746); pyruvate dehydrogenase E2 component (dihydrolipoyllysine-residue acetyltransferase): dlat (133492079).
  Succinate semialdehyde <=> Succinate. Succinate semialdehyde + NAD+ + H2O <=> Succinate + NADH + H+ (R00713, EC 1.2.1.24). Catalysed by succinate-semialdehyde dehydrogenase: aldh5a1 (133513171).
  Oxaloacetate <=> Phosphoenolpyruvate. GTP + Oxaloacetate <=> GDP + Phosphoenolpyruvate + CO2 (R00431, EC 4.1.1.32). Catalysed by phosphoenolpyruvate carboxykinase (GTP): pck2 (133492919), pck1 (133507255).
  Oxaloacetate <=> Phosphoenolpyruvate. ITP + Oxaloacetate <=> IDP + Phosphoenolpyruvate + CO2 (R00726, EC 4.1.1.32). Catalysed by phosphoenolpyruvate carboxykinase (GTP): pck2, pck1.
  L-Glutamate <=> 2-Oxoglutarate. L-Glutamate + NAD+ + H2O <=> 2-Oxoglutarate + Ammonia + NADH + H+ (R00243, EC 1.4.1.3). Catalysed by glutamate dehydrogenase (NAD(P)+): glud1b, 133509957.
  2-Oxoglutarate <=> Succinyl-CoA. 2-Oxoglutarate + CoA + NAD+ <=> Succinyl-CoA + CO2 + NADH + H+ (R08549, EC 1.2.1.105). Catalysed by 2-oxoglutarate dehydrogenase E1 component: ogdha (133498977), ogdhl (133509413); dihydrolipoyl dehydrogenase: dldh; 2-oxoglutarate dehydrogenase E2 component (dihydrolipoamide succinyltransferase): dlst (133512904).
  L-Glutamate <=> 4-Aminobutanoate. L-Glutamate <=> 4-Aminobutanoate + CO2 (R00261, EC 4.1.1.15). Catalysed by glutamate decarboxylase: gad2 (133492858), 133511117.
  4-Aminobutanoate <=> Succinate semialdehyde. 4-Aminobutanoate + 2-Oxoglutarate <=> Succinate semialdehyde + L-Glutamate (R01648, EC 2.6.1.19). Catalysed by 4-aminobutyrate aminotransferase / (S)-3-amino-2-methylpropionate transaminase: abat (133514373).
  L-Glutamate <=> L-Glutamyl-tRNA(Glu). tRNA(Glu) + L-Glutamate + ATP <=> L-Glutamyl-tRNA(Glu) + Diphosphate + AMP (R05578, EC 6.1.1.17). Catalysed by glutamyl-tRNA synthetase: ears2 (133505951); bifunctional glutamyl/prolyl-tRNA synthetase: eprs1 (133498229).
  5-Aminolevulinate <=> Porphobilinogen. 2 5-Aminolevulinate <=> Porphobilinogen + 2 H2O (R00036, EC 4.2.1.24). Catalysed by porphobilinogen synthase: alad (133515241).
  Porphobilinogen <=> Hydroxymethylbilane. 4 Porphobilinogen + H2O <=> Hydroxymethylbilane + 4 Ammonia (R00084, EC 2.5.1.61). Catalysed by hydroxymethylbilane synthase: 133505328.
  Hydroxymethylbilane <=> Uroporphyrinogen III. Hydroxymethylbilane <=> Uroporphyrinogen III + H2O (R03165, EC 4.2.1.75). Catalysed by uroporphyrinogen-III synthase: uros (133495242).
  Isocitrate <=> 2-Oxoglutarate. Isocitrate + NAD+ <=> 2-Oxoglutarate + CO2 + NADH + H+ (R00709, EC 1.1.1.41). Catalysed by isocitrate dehydrogenase (NAD+): idh3a (133502476), idh3g (133505730), idh3b (133507547), 133514036.
  3-Phospho-D-glycerate <=> 3-Phosphonooxypyruvate. 3-Phospho-D-glycerate + NAD+ <=> 3-Phosphonooxypyruvate + NADH + H+ (R01513, EC 1.1.1.95). Catalysed by D-3-phosphoglycerate dehydrogenase / 2-oxoglutarate reductase: phgdh (133511782).
  D-Ribose 5-phosphate <=> 5-Phospho-alpha-D-ribose 1-diphosphate. ATP + D-Ribose 5-phosphate <=> AMP + 5-Phospho-alpha-D-ribose 1-diphosphate (R01049, EC 2.7.6.1). Catalysed by ribose-phosphate pyrophosphokinase: 133504786, prps1b (133508771).
  L-Pipecolate <=> (S)-2,3,4,5-Tetrahydropyridine-2-carboxylate. L-Pipecolate + Oxygen <=> (S)-2,3,4,5-Tetrahydropyridine-2-carboxylate + Hydrogen peroxide (R02204, EC 1.5.3.7). Catalysed by sarcosine oxidase / L-pipecolate oxidase: pipox (133505099).
  L-2-Aminoadipate 6-semialdehyde <=> L-2-Aminoadipate. L-2-Aminoadipate 6-semialdehyde + NAD+ + H2O <=> L-2-Aminoadipate + NADH + H+ (R03102, EC 1.2.1.31). Catalysed by aldehyde dehydrogenase family 7 member A1: aldh7a1.
  L-2-Aminoadipate 6-semialdehyde <=> L-2-Aminoadipate. L-2-Aminoadipate 6-semialdehyde + NADP+ + H2O <=> L-2-Aminoadipate + NADPH + H+ (R03103, EC 1.2.1.31). Catalysed by aldehyde dehydrogenase family 7 member A1: aldh7a1.
  L-Serine <=> 5,10-Methylenetetrahydromethanopterin. L-Serine + 5,6,7,8-Tetrahydromethanopterin <=> 5,10-Methylenetetrahydromethanopterin + Glycine + H2O (R09099, EC 2.1.2.1). Catalysed by glycine hydroxymethyltransferase: shmt2, 133514953, 133515123.
  2-Phospho-D-glycerate <=> 3-Phospho-D-glycerate (R01518, EC 5.4.2.11). Catalysed by 2,3-bisphosphoglycerate-dependent phosphoglycerate mutase: pgam2 (133490396), 133506322, 133510135; bisphosphoglycerate/phosphoglycerate mutase: 133501972, bpgm (133502515).
  alpha-D-Glucose 6-phosphate <=> beta-D-Fructose 6-phosphate (R02740, EC 5.3.1.9). Catalysed by glucose-6-phosphate isomerase: gpib, 133511997.
  Homogentisate <=> 4-Maleylacetoacetate. Homogentisate + Oxygen <=> 4-Maleylacetoacetate (R02519, EC 1.13.11.5). Catalysed by homogentisate 1,2-dioxygenase: hgd (133492988).
  4-Maleylacetoacetate <=> 4-Fumarylacetoacetate (R03181, EC 5.2.1.2). Catalysed by maleylacetoacetate isomerase: gstz1 (133513053).
  3-Fumarylpyruvate <=> Fumarate + Pyruvate. 3-Fumarylpyruvate + H2O <=> Fumarate + Pyruvate (R01085, EC 3.7.1.5). Catalysed by acylpyruvate hydrolase: fahd1 (133514025).
  Gentisate aldehyde <=> 2,5-Dihydroxybenzoate. 2,5-Dihydroxybenzoate + Hydrogen peroxide <=> Gentisate aldehyde + Oxygen + H2O (R02657, EC 1.2.3.1). Catalysed by aldehyde oxidase: aox6 (133494603).
  S-(Hydroxymethyl)glutathione <=> S-Formylglutathione. S-(Hydroxymethyl)glutathione + NAD+ <=> S-Formylglutathione + NADH + H+ (R06983, EC 1.1.1.284). Catalysed by S-(hydroxymethyl)glutathione dehydrogenase / alcohol dehydrogenase: adh5 (133508813), 133513056.
  S-Formylglutathione <=> Formate. S-Formylglutathione + H2O <=> Formate + Glutathione (R00527, EC 3.1.2.12). Catalysed by S-formylglutathione hydrolase: esd (133512163).
  5-Methyltetrahydrofolate <=> 5,10-Methylenetetrahydrofolate. 5-Methyltetrahydrofolate + NADP+ <=> 5,10-Methylenetetrahydrofolate + NADPH + H+ (R01224, EC 1.5.1.53). Catalysed by methylenetetrahydrofolate reductase (NADPH): mthfr (133511920).
  Xanthine <=> Urate. Xanthine + NAD+ + H2O <=> Urate + NADH + H+ (R02103, EC 1.17.1.4). Catalysed by xanthine dehydrogenase/oxidase: xdh (133510208).
  Urate <=> 5-Hydroxyisourate. Urate + Oxygen + H2O <=> 5-Hydroxyisourate + Hydrogen peroxide (R02106, EC 1.7.3.3). Catalysed by urate oxidase: uox (133504137).
  5-Hydroxyisourate <=> 5-Hydroxy-2-oxo-4-ureido-2,5-dihydro-1H-imidazole-5-carboxylate. 5-Hydroxyisourate + H2O <=> 5-Hydroxy-2-oxo-4-ureido-2,5-dihydro-1H-imidazole-5-carboxylate (R06601, EC 3.5.2.17). Catalysed by 5-hydroxyisourate hydrolase: uraha (133498078), 133511763.
  Ammonia <=> L-Glutamine. ATP + L-Glutamate + Ammonia <=> ADP + Orthophosphate + L-Glutamine (R00253, EC 6.3.1.2). Catalysed by glutamine synthetase: 133491115, 133491125, glulb (133503363), 133510615.
  1,3,7-Trimethyluric acid <=> 3,6,8-Trimethylallantoin. 1,3,7-Trimethyluric acid + Oxygen + 2 H2O <=> 3,6,8-Trimethylallantoin + CO2 + Hydrogen peroxide (R07981, EC 1.7.3.3). Catalysed by urate oxidase: uox.
  3'-Phosphoadenylyl sulfate <=> Adenylyl sulfate. 3'-Phosphoadenylyl sulfate + H2O <=> Adenylyl sulfate + Orthophosphate (R00508, EC 3.1.3.7). Catalysed by 3'(2'), 5'-bisphosphate nucleotidase: bpnt1 (133496627); Golgi-resident PAP phosphatase: bpnt2 (133511274).
  Sulfite <=> Sulfate. Sulfite + Oxygen + H2O <=> Sulfate + Hydrogen peroxide (R00533, EC 1.8.3.1). Catalysed by sulfite oxidase: suox (133507409).
  Hydrogen sulfide <=> S-Sulfanylglutathione. Hydrogen sulfide + Glutathione + Quinone <=> S-Sulfanylglutathione + Hydroquinone (R11929, EC 1.8.5.8). Catalysed by eukaryotic sulfide quinone oxidoreductase: sqor (133501739).
  S-Sulfanylglutathione <=> Sulfite. S-Sulfanylglutathione + Oxygen + H2O <=> Glutathione + Sulfite (R08678, EC 1.13.11.18). Catalysed by sulfur dioxygenase: ethe1 (133500531).
  Methanethiol <=> Hydrogen sulfide. Methanethiol + Oxygen + H2O <=> Hydrogen sulfide + Formaldehyde + Hydrogen peroxide (R01851, EC 1.8.3.4). Catalysed by methanethiol oxidase: selenbp1 (133513173).
  Thiosulfate <=> Sulfite. Thiosulfate + Cyanide ion <=> Sulfite + Thiocyanate (R01931, EC 2.8.1.1). Catalysed by thiosulfate/3-mercaptopyruvate sulfurtransferase: 133514490, 133514491.
  Carbamoyl phosphate <=> Ammonia + CO2. 2 ATP + Ammonia + CO2 + H2O <=> 2 ADP + Orthophosphate + Carbamoyl phosphate (R00149, EC 6.3.4.16). Catalysed by carbamoyl-phosphate synthase (ammonia): cps1 (133512413).
  D-Glucose 1-phosphate <=> UDP-glucose. UTP + D-Glucose 1-phosphate <=> Diphosphate + UDP-glucose (R00289, EC 2.7.7.9). Catalysed by UTP--glucose-1-phosphate uridylyltransferase: 133506771, ugp2b (133510279).
  UDP-glucose <=> UDP-glucuronate. UDP-glucose + H2O + 2 NAD+ <=> UDP-glucuronate + 2 NADH + 2 H+ (R00286, EC 1.1.1.22). Catalysed by UDPglucose 6-dehydrogenase: ugdh (133506087).
  O-Phospho-L-serine <=> L-Serine. O-Phospho-L-serine + H2O <=> L-Serine + Orthophosphate (R00582, EC 3.1.3.3). Catalysed by phosphoserine phosphatase: psph (133504369).
  Ethanol <=> Acetaldehyde. Ethanol + NADP+ <=> Acetaldehyde + NADPH + H+ (R00746, EC 1.1.1.2). Catalysed by alcohol dehydrogenase (NADP+): akr1a1a (133499888).
  Ethanol <=> Acetaldehyde. Ethanol + NAD+ <=> Acetaldehyde + NADH + H+ (R00754, EC 1.1.1.1). Catalysed by S-(hydroxymethyl)glutathione dehydrogenase / alcohol dehydrogenase: adh5, 133513056.
  D-Fructose <=> D-Fructose 1-phosphate. ATP + D-Fructose <=> ADP + D-Fructose 1-phosphate (R00866, EC 2.7.1.3). Catalysed by ketohexokinase: khk (133507639).
  D-Fructose 1-phosphate <=> Glycerone phosphate. D-Fructose 1-phosphate <=> Glycerone phosphate + D-Glyceraldehyde (R02568, EC 4.1.2.13). Catalysed by fructose-bisphosphate aldolase, class I: aldocb, aldoab, aldoca, aldob, 133515045.
  beta-D-Glucose <=> beta-D-Glucose 6-phosphate. ATP + beta-D-Glucose <=> ADP + beta-D-Glucose 6-phosphate (R01600, EC 2.7.1.1, 2.7.1.2). Catalysed by hexokinase: 133491696, 133497989, hk2 (133499189), 133506548; glucokinase: gck (133498866).
  beta-D-Glucose <=> beta-D-Glucose 6-phosphate. beta-D-Glucose + ADP <=> beta-D-Glucose 6-phosphate + AMP (R09086, EC 2.7.1.147). Catalysed by ADP-dependent glucokinase: adpgk2 (133498236), adpgk (133502486).
  alpha-D-Glucose <=> alpha-D-Glucose 6-phosphate. ATP + alpha-D-Glucose <=> ADP + alpha-D-Glucose 6-phosphate (R01786, EC 2.7.1.1, 2.7.1.2). Catalysed by hexokinase: 133491696, 133497989, hk2, 133506548; glucokinase: gck.
  alpha-D-Glucose <=> alpha-D-Glucose 6-phosphate. alpha-D-Glucose + ADP <=> alpha-D-Glucose 6-phosphate + AMP (R09085, EC 2.7.1.147). Catalysed by ADP-dependent glucokinase: adpgk2, adpgk.
  D-Glucose 1-phosphate <=> alpha-D-Glucose 6-phosphate (R00959, EC 5.4.2.2). Catalysed by phosphoglucomutase: pgm1 (133503856), 133510843; phosphoglucomutase / phosphopentomutase: pgm2 (133506015).
  Butanoyl-CoA <=> Crotonoyl-CoA. Butanoyl-CoA + FAD <=> FADH2 + Crotonoyl-CoA (R01175, EC 1.3.8.1). Catalysed by butyryl-CoA dehydrogenase: acads (133490877).
  Benzoyl phosphate <=> Benzoate. Benzoyl phosphate + H2O <=> Benzoate + Orthophosphate (R01421, EC 3.6.1.7). Catalysed by acylphosphatase: 133510164.
  D-Glucuronate <=> D-Glucuronate 1-phosphate. ATP + D-Glucuronate <=> ADP + D-Glucuronate 1-phosphate (R01476, EC 2.7.1.43). Catalysed by glucuronokinase: gkup (133504337).
  Pyridoxal <=> 4-Pyridoxate. Pyridoxal + Oxygen + H2O <=> 4-Pyridoxate + Hydrogen peroxide (R01709, EC 1.2.3.1). Catalysed by aldehyde oxidase: aox6.
  Pyridoxamine <=> Pyridoxal. Pyridoxamine + H2O + Oxygen <=> Pyridoxal + Ammonia + Hydrogen peroxide (R01710, EC 1.4.3.5). Catalysed by pyridoxamine 5'-phosphate oxidase: pnpo (133495369).
  Pyridoxine <=> Pyridoxal. Pyridoxine + Oxygen <=> Pyridoxal + Hydrogen peroxide (R01711, EC 1.4.3.5). Catalysed by pyridoxamine 5'-phosphate oxidase: pnpo.
  L-Threonine <=> Glycine. L-Threonine <=> Glycine + Acetaldehyde (R00751, EC 4.1.2.48). Catalysed by threonine aldolase: tha1 (133495622).
  (S)-Lactate <=> Pyruvate. (S)-Lactate + NAD+ <=> Pyruvate + NADH + H+ (R00703, EC 1.1.1.27). Catalysed by L-lactate dehydrogenase: ldhba (133493604), ldha (133501872).
  6-Hydroxyhexanoic acid <=> Adipate semialdehyde. 6-Hydroxyhexanoic acid + NADP+ <=> Adipate semialdehyde + NADPH + H+ (R05231, EC 1.1.1.2). Catalysed by alcohol dehydrogenase (NADP+): akr1a1a.
  3-Hydroxy-3-(4-methylpent-3-en-1-yl)glutaryl-CoA <=> 7-Methyl-3-oxo-6-octenoyl-CoA. 3-Hydroxy-3-(4-methylpent-3-en-1-yl)glutaryl-CoA <=> 7-Methyl-3-oxo-6-octenoyl-CoA + Acetate (R08090, EC 4.1.3.4). Catalysed by hydroxymethylglutaryl-CoA lyase: hmgcll1 (133510081), hmgcl (133512974).
  3-Hydroxy-5-methylhex-4-enoyl-CoA <=> 5-Methyl-3-oxo-4-hexenoyl-CoA. 3-Hydroxy-5-methylhex-4-enoyl-CoA + NAD+ <=> 5-Methyl-3-oxo-4-hexenoyl-CoA + NADH + H+ (R08094, EC 1.1.1.35). Catalysed by 3-hydroxyacyl-CoA dehydrogenase: hadh.
  O-Phospho-L-serine <=> 3-Phosphonooxypyruvate. O-Phospho-L-serine + 2-Oxoglutarate <=> 3-Phosphonooxypyruvate + L-Glutamate (R04173, EC 2.6.1.52). Catalysed by phosphoserine aminotransferase: psat1 (133498800).
  Protoanemonin <=> cis-Acetylacrylate. Protoanemonin + H2O <=> cis-Acetylacrylate (R05510, EC 3.1.1.45). Catalysed by carboxymethylenebutenolidase: cmbl (133492527).
  cis-4-Carboxymethylenebut-2-en-4-olide <=> 2-Maleylacetate. cis-4-Carboxymethylenebut-2-en-4-olide + H2O <=> 2-Maleylacetate (R03893, EC 3.1.1.45). Catalysed by carboxymethylenebutenolidase: cmbl.
  Chloroacetaldehyde <=> Chloroacetic acid. Chloroacetaldehyde + NAD+ + H2O <=> Chloroacetic acid + NADH + H+ (R05286, EC 1.2.1.3). Catalysed by aldehyde dehydrogenase (NAD+): aldh3a2b, 133501484, 133501485, 133504480, aldh16a1.
  trans-3-Chloro-2-propene-1-ol <=> trans-3-Chloroallyl aldehyde. trans-3-Chloro-2-propene-1-ol + NAD+ <=> trans-3-Chloroallyl aldehyde + NADH + H+ (R05233, EC 1.1.1.1). Catalysed by S-(hydroxymethyl)glutathione dehydrogenase / alcohol dehydrogenase: adh5, 133513056.
  trans-3-Chloroallyl aldehyde <=> trans-3-Chloroacrylic acid. trans-3-Chloroallyl aldehyde + H2O <=> trans-3-Chloroacrylic acid + 2 H+ (R05237, EC 1.2.1.3). Catalysed by aldehyde dehydrogenase (NAD+): aldh3a2b, 133501484, 133501485, 133504480, aldh16a1.
  cis-3-Chloro-2-propene-1-ol <=> cis-3-Chloroallyl aldehyde. cis-3-Chloro-2-propene-1-ol + NAD+ <=> cis-3-Chloroallyl aldehyde + NADH + H+ (R05234, EC 1.1.1.1). Catalysed by S-(hydroxymethyl)glutathione dehydrogenase / alcohol dehydrogenase: adh5, 133513056.
  cis-3-Chloroallyl aldehyde <=> cis-3-Chloroacrylic acid. cis-3-Chloroallyl aldehyde + H2O <=> cis-3-Chloroacrylic acid + 2 H+ (R05238, EC 1.2.1.3). Catalysed by aldehyde dehydrogenase (NAD+): aldh3a2b, 133501484, 133501485, 133504480, aldh16a1.
  Phenylacetaldehyde <=> Phenylacetic acid. Phenylacetaldehyde + NAD+ + H2O <=> Phenylacetic acid + NADH + H+ (R02536, EC 1.2.1.5). Catalysed by aldehyde dehydrogenase (NAD(P)+): aldh3b4, aldh3b1.
  Phenylacetaldehyde <=> Phenylacetic acid. Phenylacetaldehyde + NADP+ + H2O <=> Phenylacetic acid + NADPH + H+ (R02537, EC 1.2.1.5). Catalysed by aldehyde dehydrogenase (NAD(P)+): aldh3b4, aldh3b1.
  cis-2-Chloro-4-carboxymethylenebut-2-en-1,4-olide <=> 2-Chloromaleylacetate. cis-2-Chloro-4-carboxymethylenebut-2-en-1,4-olide + H2O <=> 2-Chloromaleylacetate (R05511, EC 3.1.1.45). Catalysed by carboxymethylenebutenolidase: cmbl.
  trans-4-Carboxymethylenebut-2-en-4-olide <=> 2-Maleylacetate. trans-4-Carboxymethylenebut-2-en-4-olide + H2O <=> 2-Maleylacetate (R06838, EC 3.1.1.45). Catalysed by carboxymethylenebutenolidase: cmbl.
  2,5-Dichloro-carboxymethylenebut-2-en-4-olide <=> 2,5-Dichloro-4-oxohex-2-enedioate. 2,5-Dichloro-carboxymethylenebut-2-en-4-olide + H2O <=> 2,5-Dichloro-4-oxohex-2-enedioate (R06835, EC 3.1.1.45). Catalysed by carboxymethylenebutenolidase: cmbl.
  1-Hydroxymethylnaphthalene <=> 1-Naphthaldehyde. 1-Hydroxymethylnaphthalene + NAD+ <=> 1-Naphthaldehyde + NADH + H+ (R06917, EC 1.1.1.1). Catalysed by S-(hydroxymethyl)glutathione dehydrogenase / alcohol dehydrogenase: adh5, 133513056.
  (2-Naphthyl)methanol <=> 2-Naphthaldehyde. (2-Naphthyl)methanol + NAD+ <=> 2-Naphthaldehyde + NADH + H+ (R06927, EC 1.1.1.1). Catalysed by S-(hydroxymethyl)glutathione dehydrogenase / alcohol dehydrogenase: adh5, 133513056.
  Citronellyl-CoA <=> Geranoyl-CoA. Citronellyl-CoA + Acceptor <=> Geranoyl-CoA + Reduced acceptor (R08089, EC 1.3.99.-). Catalysed by citronellyl-CoA dehydrogenase: zgc:85777 (133497341).
  5-Fluoromuconolactone <=> 2-Maleylacetate. 5-Fluoromuconolactone + H2O <=> 2-Maleylacetate + Hydrofluoric acid (R08120, EC 3.1.1.45). Catalysed by carboxymethylenebutenolidase: cmbl.
  4-Fluoromuconolactone <=> 2-Maleylacetate. 4-Fluoromuconolactone + H2O <=> 2-Maleylacetate + Hydrofluoric acid (R08121, EC 3.1.1.45). Catalysed by carboxymethylenebutenolidase: cmbl.
  2,3,5-Trichlorodienelactone <=> 2,3,5-Trichloromaleylacetate. 2,3,5-Trichlorodienelactone + H2O <=> 2,3,5-Trichloromaleylacetate (R09136, EC 3.1.1.45). Catalysed by carboxymethylenebutenolidase: cmbl.
  3-Chloro-2-methyldienelactone <=> 3-Chloro-2-methylmaleylacetate. 3-Chloro-2-methyldienelactone + H2O <=> 3-Chloro-2-methylmaleylacetate (R09220, EC 3.1.1.45). Catalysed by carboxymethylenebutenolidase: cmbl.
  2-Chloro-5-methyl-cis-dienelactone <=> 2-Chloro-5-methylmaleylacetate. 2-Chloro-5-methyl-cis-dienelactone + H2O <=> 2-Chloro-5-methylmaleylacetate (R09222, EC 3.1.1.45). Catalysed by carboxymethylenebutenolidase: cmbl.

## Other genes on the map
  amacr (133490669): alpha-methylacyl-CoA racemase [K01796; EC 5.1.99.4]
  pdhx (133502172): dihydrolipoamide dehydrogenase-binding protein of pyruvate dehydrogenase complex [K13997]

## Modules complete in this genome
  Pentose phosphate pathway (Pentose phosphate cycle) (M00004)
  Pentose phosphate pathway, oxidative phase, glucose-6P => ribulose-5P (M00006)
  Pentose phosphate pathway, non-oxidative phase, fructose-6P => ribose-5P (M00007)
